Sulfur cycle - Vibrio cyclitrophicus
KEGG pathway vcc01320
Organism: Vibrio cyclitrophicus (Prokaryotes > Bacteria > other Gammaproteobacteria > Vibrio)
The steps and any description are KEGG's general ones. This genome's genes are matched to them by orthology.
Class: Pathway map

Assimilatory sulfate reduction, sulfate => H2S (module M00176, complete in this genome)
Step 1: Sulfate => Adenylyl sulfate. ATP + Sulfate <=> Diphosphate + Adenylyl sulfate (R00529, EC 2.7.7.4). Catalysed by sulfate adenylyltransferase subunit 1: cysN (FAZ90_01665); sulfate adenylyltransferase subunit 2: cysD (FAZ90_01660).
Step 2: Adenylyl sulfate => 3'-Phosphoadenylyl sulfate. ATP + Adenylyl sulfate <=> ADP + 3'-Phosphoadenylyl sulfate (R00509, EC 2.7.1.25). Catalysed by adenylylsulfate kinase: cysC (FAZ90_01675).
Step 3: 3'-Phosphoadenylyl sulfate => Sulfite. Thioredoxin + 3'-Phosphoadenylyl sulfate <=> Thioredoxin disulfide + Sulfite + Adenosine 3',5'-bisphosphate (R02021, EC 1.8.4.8). Catalysed by phosphoadenosine phosphosulfate reductase: FAZ90_13425.
Step 4: Sulfite => Hydrogen sulfide. Hydrogen sulfide + 3 NADP+ + 3 H2O <=> Sulfite + 3 NADPH + 3 H+ (R00858, EC 1.8.1.2). Catalysed by sulfite reductase (NADPH) flavoprotein alpha-component: FAZ90_13435; sulfite reductase (NADPH) hemoprotein beta-component: cysI (FAZ90_13430).

Further reactions
Thiosulfate => Tetrathionate. 2 Thiosulfate + 2 Ferricytochrome c <=> Tetrathionate + 2 Ferrocytochrome c (R00029, EC 1.8.2.2). Catalysed by thiosulfate dehydrogenase: FAZ90_19085.
Hydrogen sulfide => L-Cysteine. O-Acetyl-L-serine + Hydrogen sulfide <=> L-Cysteine + Acetate (R00897, EC 2.5.1.47). Catalysed by cysteine synthase: cysK (FAZ90_04135), FAZ90_10380.
Links Tetrathionate and Thiosulfate. Tetrathionate + 2 e- <=> 2 Thiosulfate (R10150). Catalysed by tetrathionate reductase subunit A: ttrA (FAZ90_19095); tetrathionate reductase subunit B: FAZ90_19105; tetrathionate reductase subunit C: FAZ90_19100.

Modules complete in this genome
Cysteine biosynthesis, serine => cysteine (M00021)
Assimilatory sulfate reduction, sulfate => H2S (M00176)
